Pathway: Two-component system - Listeria monocytogenes ATCC 19117 (serotype 4d)
KEGG pathway lmoa02020
Organism: Listeria monocytogenes ATCC 19117 (serotype 4d) (Prokaryotes > Bacteria > Bacilli > Listeria)
Derived from the reference map by orthology, which does not show that the pathway is active here.
Class: Environmental Information Processing > Signal transduction

Two-component signal transduction systems enable bacteria to sense, respond, and adapt to changes in their environment or in their intracellular state. Each two-component system consists of a sensor protein-histidine kinase (HK) and a response regulator (RR). In the prototypical two-component pathway, the sensor HK phosphorylates its own conserved His residue in response to a signal(s) in the environment. Subsequently, the phosphoryl group of HK is transferred onto a specific Asp residue on the RR. The activated RR can then effect changes in cellular physiology, often by regulating gene expression. Two-component pathways thus often enable cells to sense and respond to stimuli by inducing changes in transcription.

Interactions and regulation (reference wiring, genes placed by orthology)
- Orthophosphate is linked to phoR (relation type not given).
- phoR activates phoP by phosphorylation.
- Potassium cation activates kdpD.
- kdpD activates kdpE by phosphorylation.
- kdpE induces expression of kdpA, kdpB and kdpC.
- Bacitracin/Ramoplanin A2/Vancomycin is linked to LMOATCC19117_1043 [liaS] (relation type not given).
- LMOATCC19117_1043 [liaS] activates LMOATCC19117_1044 [liaR] by phosphorylation.
- LMOATCC19117_1044 [liaR] induces expression of LMOATCC19117_1043 [liaS] and LMOATCC19117_1044 [liaR].
- Oxygen is linked to resE (relation type not given).
- resE activates resD by phosphorylation.
- resD induces expression of ctaA.
- LMOATCC19117_0306 [vicK] activates LMOATCC19117_0305 [vicR] by phosphorylation.
- virS activates virR by phosphorylation.
- virR induces expression of LMOATCC19117_1762 [bceA]/LMOATCC19117_2136 [bceA] and LMOATCC19117_1761 [bceB]/LMOATCC19117_2137 [bceB].
- The complex of cheA + LMOATCC19117_0759 [mcp] activates cheY and cheV by phosphorylation.
- cheR activates LMOATCC19117_0759 [mcp] by methylation.
- lisK activates lisR by phosphorylation.
- agrC activates agrA by phosphorylation.
- LMOATCC19117_2023 [yesM] activates LMOATCC19117_2022 [yesN] by phosphorylation.

Genes
- phoR (LMOATCC19117_2510): two-component sensor histidine kinase [K07636; EC 2.7.13.3]
- phoP (LMOATCC19117_2511): two-component response regulator [K07658]
- pstF (LMOATCC19117_2509): phosphate ABC transporter, phosphate-binding protein [K02040]
- htrA (LMOATCC19117_0310): serine protease [K04771; EC 3.4.21.107]
- flaA (LMOATCC19117_0726): flagellin protein [K02406]
- motA (LMOATCC19117_0721): chemotaxis protein [K02556]
- kdpD (LMOATCC19117_2689): K+ channel sensor histidine kinase [K07646; EC 2.7.13.3]
- kdpE (LMOATCC19117_2688): DNA-binding response regulator [K07667]
- kdpA (LMOATCC19117_2692): K+-transporting ATPase, A subunit [K01546]
- kdpB (LMOATCC19117_2691): K+-transporting ATPase, B subunit [K01547; EC 7.2.2.6]
- kdpC (LMOATCC19117_2690): K+-transporting ATPase, C subunit [K01548]
- resE (LMOATCC19117_1965): two-component sensor histidine kinase [K07651; EC 2.7.13.3]
- resD (LMOATCC19117_1966): DNA-binding response regulator [K07775]
- ctaA (LMOATCC19117_2078): cytochrome aa3 assembly protein [K02259; EC 1.17.99.9]
- LMOATCC19117_0306: sensory box histidine kinase [K07652; EC 2.7.13.3]
- LMOATCC19117_0305: DNA-binding response regulator [K07668]
- dnaA (LMOATCC19117_0001): chromosomal replication initiator protein [K02313]
- LMOATCC19117_1762: ABC transporter, ATP-binding protein [K11631]
- LMOATCC19117_2136: ABC transporter, ATP-binding protein [K11631]
- LMOATCC19117_1761: ABC transporter, permease protein [K11632]
- LMOATCC19117_2137: ABC transporter, permease protein [K11632]
- virS (LMOATCC19117_1756): sensor histidine kinase [K19081; EC 2.7.13.3]
- virR (LMOATCC19117_1760): DNA-binding response regulator [K19082]
- dltA (LMOATCC19117_0995): D-alanine-activating enzyme/D-alanine-D-alanyl carrier protein ligase [K03367; EC 6.1.1.13]
- dltB (LMOATCC19117_0994): D-alanine esterification of lipoteichoic acid and wall teichoic acid [K03739]
- dltC (LMOATCC19117_0993): D-alanyl carrier protein [K14188; EC 6.1.1.13]
- dltD (LMOATCC19117_0992): D-alanine esterification of lipoteichoic acid and wall teichoic acid [K03740]
- mprF (LMOATCC19117_1710): lysylphosphatidylglycerol synthetase [K14205; EC 2.3.2.3]
- LMOATCC19117_1873: D-alanyl-D-alanine carboxypeptidase [K07260; EC 3.4.17.14]
- lisK (LMOATCC19117_1386): two-component sensor histidine kinase [K18940; EC 2.7.13.3]
- lisR (LMOATCC19117_1385): two component response regulator [K18941]
- sfcA (LMOATCC19117_1933): NADP-dependent malic enzyme [K00027; EC 1.1.1.38]
- agrB (LMOATCC19117_0056): accessory gene regulator protein B [K07813]
- agrC (LMOATCC19117_0058): accessory gene regulator protein C [K07706; EC 2.7.13.3]
- agrA (LMOATCC19117_0059): accessory gene regulator protein A [K07707]
- LMOATCC19117_2195: major facilitator family transporter [K08177]
- hpt (LMOATCC19117_0856): hexose phosphate transport protein [K07784]
- degU (LMOATCC19117_2525): DNA-binding response regulator [K07692]
- LMOATCC19117_1043: two-component histidine kinase, putative [K11617; EC 2.7.13.3]
- LMOATCC19117_1044: DNA-binding response regulator, LuxR family [K11618]
- LMOATCC19117_1042: hypothetical protein [K11622]
- glnA (LMOATCC19117_1307): glutamine synthetase, type I [K01915; EC 6.3.1.2]
- LMOATCC19117_1423: acetyl-CoA acetyltransferase [K00626; EC 2.3.1.9]
- sigL (LMOATCC19117_2470): RNA polymerase sigma-54 factor [K03092]
- cheR (LMOATCC19117_0719): chemotaxis protein methyltransferase [K00575; EC 2.1.1.80]
- LMOATCC19117_0759: methyl-accepting chemotaxis protein, putative [K03406]
- cheA (LMOATCC19117_0728): chemotaxis protein [K03407; EC 2.7.13.3]
- cheY (LMOATCC19117_0727): chemotaxis response regulator [K03413]
- cheV (LMOATCC19117_0725): chemotaxis protein [K03415]
- LMOATCC19117_2023: two-component sensor histidine kinase [K07718; EC 2.7.13.3]
- LMOATCC19117_2022: two-component sensor response regulator [K07720]
- cydA (LMOATCC19117_2729): cytochrome d ubiquinol oxidase, subunit I [K00425; EC 7.1.1.7]
- cydB (LMOATCC19117_2728): cytochrome d ubiquinol oxidase, subunit II [K00426; EC 7.1.1.7]
- LMOATCC19117_0960: low molecular weight phosphotyrosine protein phosphatase [K25307; EC 3.1.3.48]
- mnaA (LMOATCC19117_2547): UDP-N-acetylglucosamine 2-epimerase [K01791; EC 5.1.3.14]
